One subsystem of mcadre_results (LewisLabUCSD/iCHO3K), a genome-scale metabolic model of Homo sapiens: 9 reactions.

- R total + CoA <-> R total Coenzyme A in the cytosol. R group coenzyme a ligase, no gene assigned.
- R total 2 position + CoA <-> R total 2 coenzyme A in the cytosol. R group coenzyme a ligase, no gene assigned.
- R total 3 position + CoA <-> R total 3 Coenzyme A in the cytosol. R group coenzyme a ligase, no gene assigned.
- R total 3 Coenzyme A <-> Palmitoyl-CoA (n-C16:0CoA) in the cytosol. R group to palmitate conversion, no gene assigned.
- Tetradecanoyl-CoA (n-C14:0CoA) -> 0.875 R group 1 Coenzyme A homo sapiens in the cytosol. R group artificial flux, no gene assigned.
- C20:4-CoA [cytosol] + 2 FADH2 [mitochondrion] + 2 H+ [mitochondrion] + 2 NADPH [mitochondrion] -> 1.25 R group 2 Coenzyme A homo sapiens [cytosol] + 2 FAD [mitochondrion] + 2 NADP+ [mitochondrion]. R group artificial flux, no gene assigned.
- R total Coenzyme A <-> Palmitoyl-CoA (n-C16:0CoA) in the mitochondrion. R group to palmitate conversion, no gene assigned.
- R total 2 coenzyme A <-> Palmitoyl-CoA (n-C16:0CoA) in the mitochondrion. R group to palmitate conversion, no gene assigned.
- R total 3 Coenzyme A <-> Palmitoyl-CoA (n-C16:0CoA) in the mitochondrion. R group to palmitate conversion, no gene assigned.

Subsystem: R Group Synthesis